Path2Models BMID000000142409: Glyoxylate and dicarboxylate metabolism
Organism: Chlamydia psittaci WS/RT/E30
4 reactions and 3 genes.
The model assigns no subsystems; reactions are grouped by the KEGG pathway of their KEGG reaction, so a group may be only a fragment of its pathway. Arrows are two-way because the pipeline did not curate directions.

reaction | equation | compartment | EC | gene rule | PMID
(S)-malate:NAD+ oxidoreductase | H(+) + NADH(2-) + oxaloacetate <-> NAD(+) + (S)-malate | intracellular | 1.1.1.299, 1.1.1.37, 1.1.1.38 | B601_0782 | -
glycine synthase | glycine + (6S)-5,6,7,8-tetrahydrofolate + NAD(+) <-> NADH(2-) + CO(2) + NH4(+) + (6R)-5,10-methylenetetrahydrofolate | intracellular | 1.4.4.2, 1.8.1.4, 2.1.2.10 | B601_0392 | -
5,10-Methylenetetrahydrofolate:glycine hydroxymethyltransferase | (6R)-5,10-methylenetetrahydrofolate + H2O + glycine <-> L-serine + (6S)-5,6,7,8-tetrahydrofolate | intracellular | 2.1.2.1 | B601_0252 | -
L-Serine:glyoxylate aminotransferase | L-serine + glyoxylate <-> glycine + 3-hydroxypyruvate | intracellular | 2.6.1.45 | B601_0252 | -

Genes: B601_0782, B601_0252, B601_0392